Cardiolipin Biosynthesis CL(18:2(9Z,12Z)/20:2(11Z,14Z)/14:0/22:5(4Z,7Z,10Z,13Z,16Z)) (SMP0657823)

Organism: Rattus norvegicus
Category: Metabolite Pathway / Metabolic
Propagated by homology from SMP02

Description:
Cardiolipin (CL) is an important component of the inner mitochondrial membrane where it constitutes about 20% of the total lipid composition. It is essential for the optimal function of numerous enzymes that are involved in mitochondrial energy metabolism (Wikipedia). Cardiolipin biosynthesis occurs mainly in the mitochondria, but there also exists an alternative synthesis route for CDP-diacylglycerol that takes place in the endoplasmic reticulum. This second route may supplement this pathway. All membrane-localized enzymes are coloured dark green in the image. First, dihydroxyacetone phosphate (or glycerone phosphate) from glycolysis is used by the cytosolic enzyme glycerol-3-phosphate dehydrogenase [NAD(+)] to synthesize sn-glycerol 3-phosphate. Second, the mitochondrial outer membrane enzyme glycerol-3-phosphate acyltransferase esterifies an acyl-group to the sn-1 position of sn-glycerol 3-phosphate to form 1-acyl-sn-glycerol 3-phosphate (lysophosphatidic acid or LPA). Third, the enzyme 1-acyl-sn-glycerol-3-phosphate acyltransferase converts LPA into phosphatidic acid (PA or 1,2-diacyl-sn-glycerol 3-phosphate) by esterifying an acyl-group to the sn-2 position of the glycerol backbone. PA is then transferred to the inner mitochondrial membrane to continue cardiolipin synthesis. Fourth, magnesium-dependent phosphatidate cytidylyltransferase catalyzes the conversion of PA into CDP-diacylglycerol. Fifth, CDP-diacylglycerol--glycerol-3-phosphate 3-phosphatidyltransferase synthesizes phosphatidylglycerophosphate (PGP). Sixth, phosphatidylglycerophosphatase and protein-tyrosine phosphatase dephosphorylates PGP to form phosphatidylglycerol (PG). Last, cardiolipin synthase catalyzes the synthesis of cardiolipin by transferring a phosphatidyl group from a second CDP-diacylglycerol to PG. It requires a divalent metal cation cofactor.

References:
PMID 15057822, PMID 22673903, PMID 15489334, PMID 15632090